# Cardiolipin Biosynthesis CL(i-12:0/a-25:0/i-16:0/a-15:0)[rac] (SMP0550902)

Organism: Bos taurus
Category: Metabolite Pathway / Metabolic
Propagated by homology from SMP0371916

## Reactions among these elements
1. Dihydroxyacetone phosphate + NADH => Glycerol 3-phosphate + NAD; catalysed by Glycerol-3-phosphate dehydrogenase [NAD(+)], cytoplasmic (GPD1)
2. Isododecanoyl-CoA + Glycerol 3-phosphate => Coenzyme A + LysoPA(i-12:0/0:0); catalysed by Glycerol-3-phosphate acyltransferase
3. LysoPA(i-12:0/0:0) + Anteisopentacosanoyl-CoA => PA(i-12:0/a-25:0) + Coenzyme A; catalysed by 1-Acyl-sn-glycerol-3-phosphate acyltransferase epsilon
4. Cytidine triphosphate + PA(i-12:0/a-25:0) => Pyrophosphate + CDP-DG(i-12:0/a-25:0); catalysed by Phosphatidate cytidylyltransferase 2
5. CDP-DG(i-12:0/a-25:0) + Glycerol 3-phosphate => PGP(i-12:0/a-25:0) + Cytidine monophosphate; catalysed by CDP-diacylglycerol--glycerol-3-phosphate 3-phosphatidyltransferase, mitochondrial

## Proteins
Glycerol-3-phosphate dehydrogenase [NAD(+)], cytoplasmic (GPD1, Q5EA88); Glycerol-3-phosphate dehydrogenase [NAD(+)], cytoplasmic (GPD1, Q2HJE6); Phosphatidate cytidylyltransferase 2 (CDS2, A0JNC1); CDP-diacylglycerol--glycerol-3-phosphate 3-phosphatidyltransferase, mitochondrial (PGS1, Q2KJ28); Glycerol-3-phosphate acyltransferase; 1-Acyl-sn-glycerol-3-phosphate acyltransferase epsilon; Phosphatidylglycerophosphatase and protein-tyrosine phosphatase 1; Cardiolipin synthase

## Genes in the diagram
GPAM, AGPAT4, PTPMT1, CRLS1

## Metabolites
Anteisopentacosanoyl-CoA; CDP-DG(i-12:0/a-25:0); CDP-DG(i-16:0/a-15:0); Coenzyme A; Cytidine monophosphate; Cytidine triphosphate; Dihydroxyacetone phosphate; Glycerol 3-phosphate; Hydrogen Ion; Isododecanoyl-CoA; LysoPA(i-12:0/0:0); NAD; NADH; PA(i-12:0/a-25:0); PG(16:0/16:0); PGP(i-12:0/a-25:0); Phosphate; Pyrophosphate; Water

## Description
Cardiolipin (CL) is an important component of the inner mitochondrial membrane where it constitutes about 20% of the total lipid composition. It is essential for the optimal function of numerous enzymes that are involved in mitochondrial energy metabolism (Wikipedia). Cardiolipin biosynthesis occurs mainly in the mitochondria, but there also exists an alternative synthesis route for CDP-diacylglycerol that takes place in the endoplasmic reticulum. This second route may supplement this pathway. All membrane-localized enzymes are coloured dark green in the image. First, dihydroxyacetone phosphate (or glycerone phosphate) from glycolysis is used by the cytosolic enzyme glycerol-3-phosphate dehydrogenase [NAD(+)] to synthesize sn-glycerol 3-phosphate. Second, the mitochondrial outer membrane enzyme glycerol-3-phosphate acyltransferase esterifies an acyl-group to the sn-1 position of sn-glycerol 3-phosphate to form 1-acyl-sn-glycerol 3-phosphate (lysophosphatidic acid or LPA). Third, the enzyme 1-acyl-sn-glycerol-3-phosphate acyltransferase converts LPA into phosphatidic acid (PA or 1,2-diacyl-sn-glycerol 3-phosphate) by esterifying an acyl-group to the sn-2 position of the glycerol backbone. PA is then transferred to the inner mitochondrial membrane to continue cardiolipin synthesis. Fourth, magnesium-dependent phosphatidate cytidylyltransferase catalyzes the conversion of PA into CDP-diacylglycerol. Fifth, CDP-diacylglycerol--glycerol-3-phosphate 3-phosphatidyltransferase synthesizes phosphatidylglycerophosphate (PGP). Sixth, phosphatidylglycerophosphatase and protein-tyrosine phosphatase dephosphorylates PGP to form phosphatidylglycerol (PG). Last, cardiolipin synthase catalyzes the synthesis of cardiolipin by transferring a phosphatidyl group from a second CDP-diacylglycerol to PG. It requires a divalent metal cation cofactor.

## References
PMID 16305752, PMID 16276094, PMID 19393038